Reactions with no subsystem in Staphylococcus aureus subsp. aureus MRSA252 (part 4 of 4)
Subsystem of Staphylococcus_aureus_subsp._aureus_MRSA252_SEED_model (yw595/SEED), a genome-scale metabolic model of Staphylococcus aureus subsp. aureus MRSA252. It holds 604 reactions and 238 genes.

- NADPH + H+ + UDP-N-acetylglucosamine enolpyruvate -> NADP + UDP-MurNAc in the cytosol. UDP-N-acetylmuramate:NADP+ oxidoreductase (EC 1.1.1.158, 1.3.1.98), encoded by peg.738.
- Formaldehyde + D-Ribulose5-phosphate <-> D-arabino-6-Phospho-hex-3-ulose in the cytosol. D-arabino-3-Hexulose 6-phosphate formaldehyde-lyase (EC 4.1.2.-), encoded by peg.546.
- D-arabino-6-Phospho-hex-3-ulose <-> D-fructose-6-phosphate in the cytosol. rxn03644 (EC 5.-.-.-), encoded by peg.547.
- 24 UDP-glucose + Anteisopentadecanoyllipoteichoic acid (n=24), linked, unsubstituted <-> 24 UDP + Anteisopentadecanoyllipoteichoic acid (n=24), linked, glucose substituted in the cytosol. anteisopentadecanoyl-lipoteichoic acid synthesis (n=24), linked, glucose substituted (EC 2.4.1.52), encoded by peg.541.
- fe3 [extracellular] -> fe3 [cytosol]. FE3t4, encoded by peg.320 and peg.320 and peg.321.
- H2O [cytosol] + ATP [cytosol] + L-Methionine S-oxide [extracellular] -> ADP [cytosol] + Phosphate [cytosol] + H+ [cytosol] + L-Methionine S-oxide [cytosol]. L-methionine S-oxide transport via ABC system, encoded by (peg.812 and peg.813 and peg.814 and peg.433 and peg.812 and peg.813) or (peg.433 and peg.434 and peg.435 and peg.433 and peg.812 and peg.813) or (peg.812 and peg.813 and peg.814 and peg.2412 and peg.812 and peg.813) or (peg.433 and peg.434 and peg.435 and peg.2412 and peg.812 and peg.813) or (peg.812 and peg.813 and peg.814 and peg.812 and peg.812 and peg.813) or (peg.433 and peg.434 and peg.435 and peg.812 and peg.812 and peg.813) or (peg.812 and peg.813 and peg.814 and peg.433 and peg.433 and peg.434) or (peg.433 and peg.434 and peg.435 and peg.433 and peg.433 and peg.434) or (peg.812 and peg.813 and peg.814 and peg.2412 and peg.433 and peg.434) or (peg.433 and peg.434 and peg.435 and peg.2412 and peg.433 and peg.434) or (peg.812 and peg.813 and peg.814 and peg.812 and peg.433 and peg.434) or (peg.433 and peg.434 and peg.435 and peg.812 and peg.433 and peg.434).
- FADH2 + Ubiquinone-8 <-> FAD + Ubiquinol-8 in the cytosol. succinate dehyrdogenase, encoded by peg.1053 and peg.1054 and peg.1053.
- H2O + H+ + dCMP -> NH3 + dUMP in the cytosol. dCMP aminohydrolase (EC 3.5.4.12), encoded by peg.1578.
- H2O + dUMP -> Phosphate + H+ + Deoxyuridine in the cytosol. 5'-nucleotidase (dUMP) (EC 3.1.3.5), encoded by UNIVERSAL.
- H2O + H+ + L-2-Lysophosphatidylethanolamine -> Glycerophosphoethanolamine + ocdca in the cytosol. Lysophospholipase L1 (2-acylglycerophosphoethanolamine, n-C18:0) (periplasm) (EC 3.1.1.5), encoded by (peg.1751) or (peg.1207).
- (S)-Hydroxyhexanoyl-CoA <-> H2O + (2E)-Hexenoyl-CoA in the cytosol. (S)-Hydroxyhexanoyl-CoA hydro-lyase (EC 4.2.1.17), encoded by peg.212.
- NADH + H+ + (2E)-Hexenoyl-CoA -> NAD + Hexanoyl-CoA in the cytosol. acyl-CoA dehydrogenase (hexanoyl-CoA) (EC 1.3.99.3), encoded by (peg.164) or (peg.2241).
- H2O [cytosol] + ATP [cytosol] + fe3 [extracellular] -> ADP [cytosol] + Phosphate [cytosol] + H+ [cytosol] + fe3 [cytosol]. Fe3+-ABC transport (EC 3.6.3.30, 7.2.2.e), encoded by UNIVERSAL.
- H+ [extracellular] + XAN [extracellular] <-> H+ [cytosol] + XAN [cytosol]. Xanthine ion-coupled transport (EC 2.A.40.-.-), encoded by peg.387.
- H2O [cytosol] + ATP [cytosol] + Ni2+ [extracellular] -> ADP [cytosol] + Phosphate [cytosol] + H+ [cytosol] + Ni2+ [cytosol]. Nickel-ABC transport (EC 3.6.3.24, 7.2.2.i), encoded by peg.2631.
- H2O [cytosol] + ATP [cytosol] + gly-asp-L [extracellular] -> ADP [cytosol] + Phosphate [cytosol] + H+ [cytosol] + gly-asp-L [cytosol]. Dipeptide transport via ABC system (gly-asp) (EC 3.6.3.23), encoded by peg.188.
- H2O [cytosol] + ATP [cytosol] + Hg2+ [cytosol] -> ADP [cytosol] + Phosphate [cytosol] + H+ [cytosol] + Hg2+ [extracellular]. Mercury (Hg+2) ABC transporter, encoded by peg.669.
- H2O [cytosol] + ATP [cytosol] + Ferrichrome [extracellular] -> ADP [cytosol] + Phosphate [cytosol] + H+ [cytosol] + Ferrichrome [cytosol]. Ferrichrome ABC transport, encoded by (peg.2136 and peg.2137 and peg.2138) or (peg.945).
- GDP + trdrd -> H2O + dGDP + trdox in the cytosol. Ribonucleotide reductase: GDP (EC 1.17.4.1), encoded by peg.730 and peg.731 and peg.730 and peg.730 and peg.731 and peg.732.
- ATP -> PPi + cAMP in the cytosol. ATP pyrophosphate-lyase (cyclizing) (EC 4.6.1.1), encoded by peg.908.
- Sulfate [extracellular] + H+ [extracellular] <-> Sulfate [cytosol] + H+ [cytosol]. sulfate transport in via proton symport (EC 2.A.53.-.-), encoded by UNIVERSAL.
- O2 [extracellular] <-> O2 [cytosol]. O2 transport via diffusion, spontaneous (no gene).
- ATP + GTP <-> AMP + Guanosine 5'-triphosphate,3'-diphosphate in the cytosol. ATP:GTP 3'-pyrophosphotransferase (EC 2.7.6.5), encoded by peg.2679.
- H+ [extracellular] + L-Lactate [extracellular] <-> H+ [cytosol] + L-Lactate [cytosol]. L-lactate reversible transport via proton symport, encoded by (peg.100) or (peg.2325).
- CO2 [extracellular] <-> CO2 [cytosol]. CO2 transport via diffusion, spontaneous (no gene).
- ATP + NH3 + Undecaprenyl-diphospho-N-acetylmuramoyl-(N-acetylglucosamine)-L-alanyl-D-glutamyl-L-lysyl-D-alanyl-D-alanine -> ADP + Phosphate + H+ + Undecaprenyl-diphospho-N-acetylmuramoyl-(N-acetylglucosamine)-L-alanyl-D-glutaminyl-L-lysyl-D-alanyl-D-alanine in the cytosol. Undecaprenyl-diphospho-N-acetylmuramoyl-(N-acetylglucosamine)- (EC 6.3.1.2), encoded by peg.1214.
- H2O [cytosol] + ATP [cytosol] + L-alanylglycine [extracellular] -> ADP [cytosol] + Phosphate [cytosol] + H+ [cytosol] + L-alanylglycine [cytosol]. Dipeptide transport via ABC system (ala-gly) (EC 3.6.3.23, 3.A.1.5.-), encoded by peg.188.
- H+ + L-2-Amino-acetoacetate -> CO2 + Aminoacetone in the cytosol. L-2-amino-3-oxobutanoate decarboxylation (spontaneous), spontaneous (no gene).
- (S)-Hydroxydecanoyl-CoA <-> H2O + (2E)-Decenoyl-CoA in the cytosol. (S)-Hydroxydecanoyl-CoA hydro-lyase (EC 4.2.1.17), encoded by peg.212.
- NADH + H+ + (2E)-Decenoyl-CoA -> NAD + Decanoyl-CoA in the cytosol. acyl-CoA dehydrogenase (decanoyl-CoA) (EC 1.3.99.3), encoded by (peg.164) or (peg.2241).
- H2O + 4-(Phosphonooxy)-threonine -> Phosphate + H+ + 4-Hydroxy-L-threonine in the cytosol. O-Phospho-4-hydroxy-L-threonine phospho-lyase (adding water) (EC 4.2.3.1), encoded by peg.1263.
- H2O + 4-Guanidinobutanamide -> NH3 + 4-Guanidinobutanoate in the cytosol. 4-Guanidinobutanamide amidohydrolase (EC 3.5.1.4), encoded by peg.2001.
- H2O [cytosol] + ATP [cytosol] + Cbl [extracellular] -> ADP [cytosol] + Phosphate [cytosol] + H+ [cytosol] + Cbl [cytosol]. Cob(1)alamin transport via ABC system (EC 3.6.3.33), encoded by peg.586.
- H2O + NAD + Aminoacetaldehyde <-> NADH + Glycine + 2 H+ in the cytosol. aldehyde dehydrogenase (aminoacetaldehyde, NAD), encoded by (peg.1903) or (peg.2087).
- Glycine [extracellular] <-> Glycine [cytosol]. Glycine transporter, encoded by peg.2396.
- Glycine [extracellular] + H+ [extracellular] <-> Glycine [cytosol] + H+ [cytosol]. glycine transport in/out via proton symport (EC 2.A.3.1.-), encoded by peg.2396.
- 2,3-Dihydroxy-3-methylvalerate -> H2O + (R)-2-Oxo-3-methylpentanoate in the cytosol. dihydroxy-acid dehydratase (2,3-dihydroxy-3-methylpentanoate) (EC 4.2.1.9), encoded by peg.2020.
- H+ + 5-Hydroxy-2-oxo-4-ureido-2,5-dihydro-1H-imidazole-5-carboxylate -> CO2 + (R)-Allantoin in the cytosol. rxn04457, encoded by UNIVERSAL.
- H2O + H+ + 2-Phenylacetamide -> NH3 + PACT in the cytosol. 2-phenylacetamide amidohydrolase (EC 3.5.1.4), encoded by peg.2001.
- 0.5 O2 [cytosol] + 2.5 H+ [cytosol] + Ubiquinol-8 [cytosol] -> H2O [cytosol] + 2.5 H+ [extracellular] + Ubiquinone-8 [cytosol]. cytochrome oxidase bo3 (ubiquinol-8: 2.5 protons), encoded by peg.991 and peg.991 and peg.992.
- H2O [cytosol] + ATP [cytosol] + Carnitine [extracellular] -> ADP [cytosol] + Phosphate [cytosol] + H+ [cytosol] + Carnitine [cytosol]. Carnitine-ABC transport, encoded by peg.2403 and peg.2404 and peg.2405 and peg.2406 and peg.2403 and peg.2404 and peg.2405 and peg.2403 and peg.2403 and peg.2404.
- H+ [extracellular] + Nitrate [extracellular] <-> H+ [cytosol] + Nitrate [cytosol]. nitrate transport in via proton symport, encoded by peg.2346.
- 2 H+ [cytosol] + Nitrate [cytosol] + mql7 [cytosol] <-> H2O [cytosol] + 2 H+ [extracellular] + Nitrite [cytosol] + Menaquinone 7 [cytosol]. nitrate reductase (EC 1.7.99.4), encoded by peg.2351 and peg.2352 and peg.2353 and peg.2354 and peg.2351 and peg.2351 and peg.2352 and peg.2353 and peg.2351 and peg.2352.
- H+ [extracellular] + Nitrite [cytosol] -> H+ [cytosol] + Nitrite [extracellular]. nitrite transport out via proton antiport, encoded by peg.2346.
- H+ [extracellular] + Nitrite [extracellular] <-> H+ [cytosol] + Nitrite [cytosol]. nitrite transport in via proton symport, encoded by peg.2346.
- Nitrite + Cytochrome c3+ <-> Cytochrome c2+ + Nitrate in the cytosol. Nitrite:(acceptor) oxidoreductase (EC 1.7.99.4), encoded by peg.2351 and peg.2352.
- 3 NADH + 5 H+ + Nitrite -> 2 H2O + 3 NAD + NH3 in the cytosol. ammonium-hydroxide:NADP+ oxidoreductase (EC 1.7.1.4), encoded by peg.2356 and peg.2357 and peg.2356.
- 3 NADPH + 5 H+ + Nitrite -> 2 H2O + 3 NADP + NH3 in the cytosol. ammonium-hydroxide:NAD(P)+ oxidoreductase (EC 1.7.1.4), encoded by peg.2356 and peg.2357.
- ADP + trdrd -> H2O + dADP + trdox in the cytosol. Ribonucleotide reductase: ADP (EC 1.17.4.1), encoded by peg.730 and peg.731 and peg.730 and peg.730 and peg.731 and peg.732.
- H2O [cytosol] + ATP [cytosol] + Gly-Met [extracellular] -> ADP [cytosol] + Phosphate [cytosol] + H+ [cytosol] + Gly-Met [cytosol]. Dipeptide transport via ABC system (gly-met) (EC 3.6.3.23, 3.A.1.5.-), encoded by peg.188.
- H+ [extracellular] + Uracil [extracellular] <-> H+ [cytosol] + Uracil [cytosol]. Uracil ion-coupled transport (EC 2.A.40.-.-), encoded by peg.1104.
- NAD + (S)-Hydroxyhexanoyl-CoA <-> NADH + H+ + 3-Oxohexanoyl-CoA in the cytosol. (S)-Hydroxyhexanoyl-CoA:NAD+ oxidoreductase (EC 1.1.1.35), encoded by (peg.2304) or (peg.212).
- UTP + Cytidine <-> UDP + CMP in the cytosol. UTP:cytidine 5'-phosphotransferase (EC 2.7.1.48), encoded by peg.1598.
- UDP-glucose + 1,2-Dianteisopentadecanoyl-sn-glycerol <-> UDP + Monoglucosyl-1,2 dianteisopentadecanoylglycerol in the cytosol. anteisopentadecanoyl-UDP-glucosyltransferase (monoglucosyl), encoded by peg.923.
- UDP-glucose + Monoglucosyl-1,2 dianteisopentadecanoylglycerol <-> UDP + Diglucosyl-1,2 dianteisopentadecanoylglycerol in the cytosol. anteisopentadecanoyl-UDP-glucosyltransferase (diglucosyl), encoded by peg.923.
- H2O [cytosol] + ATP [cytosol] + Ala-His [extracellular] -> ADP [cytosol] + Phosphate [cytosol] + H+ [cytosol] + Ala-His [cytosol]. Dipeptide transport via ABC system (ala-his) (EC 3.6.3.23, 3.A.1.5.-), encoded by peg.188.
- L-Arginine [extracellular] + Ornithine [cytosol] <-> L-Arginine [cytosol] + Ornithine [extracellular]. arginine/ornithine antiporter, encoded by (peg.1075) or (peg.2570).
- NADPH + O2 + L-Arginine <-> H2O + NADP + N-(omega)-Hydroxyarginine in the cytosol. L-Arginine,NADPH:oxygen oxidoreductase (nitric-oxide-forming) (EC 1.14.13.39), encoded by peg.1897.
- NADPH + O2 + 2 N-(omega)-Hydroxyarginine <-> NADP + 3 H+ + 2 Citrulline + 2 NO in the cytosol. N-(omega)-Hydroxyarginine,NADPH:oxygen oxidoreductase (EC 1.14.13.39), encoded by peg.1897.
- NADPH + 2 O2 + 2 NO -> NADP + H+ + 2 Nitrate in the cytosol. nitric oxide, NADPH2:oxygen oxidoreductase (EC 1.14.12.17), encoded by peg.221.
- NADH + 2 O2 + 2 NO -> NAD + H+ + 2 Nitrate in the cytosol. nitric oxide, NAD(P)H2:oxygen oxidoreductase (EC 1.14.12.17), encoded by peg.221.
- 24 UDP-N-acetylglucosamine + Anteisopentadecanoyllipoteichoic acid (n=24), linked, unsubstituted <-> 24 UDP + Anteisopentadecanoyllipoteichoic acid (n=24), linked, N-acetyl-D-glucosamine in the cytosol. anteisopentadecanoyl-lipoteichoic acid synthesis (n=24), linked, N-acetylglucosamine substituted (EC 2.7.8.-), encoded by peg.747.
- UDP-glucose + 1,2-Diacyl-sn-glycerol dioctadecanoyl <-> UDP + Monoglucosyl-1,2 distearoylglycerol in the cytosol. stearoyl-UDP-glucosyltransferase (monoglucosyl), encoded by peg.923.
- UDP-glucose + Monoglucosyl-1,2 distearoylglycerol <-> UDP + Diglucosyl-1,2 distearoylglycerol in the cytosol. stearoyl-UDP-glucosyltransferase (diglucosyl), encoded by peg.923.
- 24 CDPglycerol + Diglucosyl-1,2 distearoylglycerol <-> 24 CMP + Stearoyllipoteichoic acid (n=24), linked, unsubstituted in the cytosol. stearoyl-lipoteichoic acid synthesis (n=24), linked, unsubstituted (EC 2.7.8.12), encoded by INITIALGAPFILLING.
- 24 ATP + 24 D-Alanine + Stearoyllipoteichoic acid (n=24), linked, unsubstituted -> 24 PPi + 24 AMP + Stearoyllipoteichoic acid (n=24), linked, D-alanine substituted in the cytosol. stearoyl-lipoteichoic acid synthesis (n=24), unlinked, D-alanine substituted, encoded by peg.838.
- 24 UDP-glucose + Stearoyllipoteichoic acid (n=24), linked, unsubstituted <-> 24 UDP + Stearoyllipoteichoic acid (n=24), linked, glucose substituted in the cytosol. stearoyl-lipoteichoic acid synthesis (n=24), linked, glucose substituted (EC 2.4.1.52), encoded by peg.541.
- 24 UDP-N-acetylglucosamine + Stearoyllipoteichoic acid (n=24), linked, unsubstituted <-> 24 UDP + Stearoyllipoteichoic acid (n=24), linked, N-acetyl-D-glucosamine in the cytosol. stearoyl-lipoteichoic acid synthesis (n=24), linked, N-acetylglucosamine substituted (EC 2.7.8.-), encoded by peg.747.
- H+ + 2-isopropyl-3-oxosuccinate -> CO2 + 4MOP in the cytosol. 2-Oxo-4-methyl-3-carboxypentanoate decarboxylation, spontaneous (no gene).
- (S)-3-Hydroxyhexadecanoyl-CoA <-> H2O + (2E)-Hexadecenoyl-CoA in the cytosol. (S)-3-Hydroxyhexadecanoyl-CoA hydro-lyase (EC 4.2.1.17), encoded by peg.212.
- NADH + H+ + (2E)-Hexadecenoyl-CoA -> NAD + Palmitoyl-CoA in the cytosol. acyl-CoA dehydrogenase (hexadecanoyl-CoA) (EC 1.3.99.3), encoded by (peg.164) or (peg.2241).
- UDP + trdrd -> H2O + dUDP + trdox in the cytosol. 2'-Deoxyuridine 5'-diphosphate:oxidized-thioredoxin (EC 1.17.4.1), encoded by peg.730 and peg.731 and peg.730 and peg.730 and peg.731 and peg.732.
- NADH + O2 + 2 H+ + 3-Methylsalicylate -> H2O + NAD + CO2 + 3-Methylcatechol in the cytosol. salicylate,NADH:oxygen oxidoreductase (EC 1.14.13.1), encoded by peg.2262.
- H2O + Benzamide -> NH3 + Benzoate in the cytosol. Acylamide aminohydrolase (EC 3.5.1.4), encoded by peg.2001.
- H2O [cytosol] + ATP [cytosol] + Pb [cytosol] -> ADP [cytosol] + Phosphate [cytosol] + H+ [cytosol] + Pb [extracellular]. Lead (Pb+2) ABC transporter, encoded by peg.669.
- ATP + Cytidine <-> ADP + CMP in the cytosol. ATP:cytidine 5'-phosphotransferase (EC 2.7.1.48), encoded by peg.1598.
- H+ [extracellular] + K+ [extracellular] -> H+ [cytosol] + K+ [cytosol]. potassium irreversible transport via proton symporter (EC 2.A.37.-.-), encoded by peg.993.
- Co2+ [extracellular] -> Co2+ [cytosol]. cobalt transport in/out via permease (no H+), encoded by (peg.2303) or (peg.2335).
- NADH + O2 + 2 H+ + SALC -> H2O + NAD + CO2 + Catechol in the cytosol. salicylate,NADH:oxygen oxidoreductase (1-hydroxylating, (EC 1.14.13.1), encoded by peg.2262.
- H2O [cytosol] + ATP [cytosol] + Heme [extracellular] -> ADP [cytosol] + Phosphate [cytosol] + Heme [cytosol] + H+ [cytosol]. Heme-ABC transport, encoded by (peg.2136 and peg.2137 and peg.2136 and peg.2137 and peg.2138 and peg.2136) or (peg.2136 and peg.2137 and peg.945 and peg.2136).
- H2O + Heme + Farnesyldiphosphate <-> PPi + hemeO in the cytosol. Heme O synthase (EC 2.5.1.-), encoded by peg.1021.
- 3 O2 + Heme <-> 2 H+ + Heme D in the cytosol. Heme D synthase, encoded by INITIALGAPFILLING.
- H2O [cytosol] + ATP [cytosol] + ala-L-asp-L [extracellular] -> ADP [cytosol] + Phosphate [cytosol] + H+ [cytosol] + ala-L-asp-L [cytosol]. Dipeptide transport via ABC system (ala-asp) (EC 3.6.3.23, 3.A.1.5.-), encoded by peg.188.
- H2O + Acetamide -> NH3 + Acetate in the cytosol. Acetamide amidohydrolase (EC 3.5.1.4), encoded by peg.2001.
- 24 UDP-N-acetylglucosamine + Isohexadecanoyllipoteichoic acid (n=24), linked, unsubstituted <-> 24 UDP + Isohexadecanoyllipoteichoic acid (n=24), linked, N-acetyl-D-glucosamine in the cytosol. isohexadecanoyl-lipoteichoic acid synthesis (n=24), linked, N-acetylglucosamine substituted (EC 2.7.8.-), encoded by peg.747.
- NADH + H+ + Lipoylprotein -> NAD + Dihydrolipolprotein in the cytosol. dihydrolipoylprotein:NAD+ oxidoreductase (EC 1.8.1.4), encoded by (peg.808 and peg.1526 and peg.2704 and peg.1526) or (peg.303 and peg.1526 and peg.2704 and peg.1526).
- ATP + CoA + H+ + fa6 -> PPi + AMP + fa6coa in the cytosol. FACOAL160(ISO) (EC 6.2.1.3), encoded by (peg.214) or (peg.551).
- H+ [extracellular] + D-Alanine [extracellular] <-> H+ [cytosol] + D-Alanine [cytosol]. D-alanine transport in via proton symport (EC 2.A.3.1.-), encoded by peg.2396.
- 24 ATP + 24 D-Alanine + Isopentadecanoyllipoteichoic acid (n=24), linked, unsubstituted -> 24 PPi + 24 AMP + Isopentadecanoyllipoteichoic acid (n=24), linked, D-alanine substituted in the cytosol. isopentadecanoyl-lipoteichoic acid synthesis (n=24), unlinked, D-alanine substituted, encoded by peg.838.
- 24 ATP + 24 D-Alanine + Palmitoyllipoteichoic acid (n=24), linked, unsubstituted -> 24 PPi + 24 AMP + Palmitoyllipoteichoic acid (n=24), linked, D-alanine substituted in the cytosol. palmitoyl-lipoteichoic acid synthesis (n=24), unlinked, D-alanine substituted, encoded by peg.838.
- 24 ATP + 24 D-Alanine + Isohexadecanoyllipoteichoic acid (n=24), linked, unsubstituted -> 24 PPi + 24 AMP + Isohexadecanoyllipoteichoic acid (n=24), linked, D-alanine substituted in the cytosol. isohexadecanoyl-lipoteichoic acid synthesis (n=24), unlinked, D-alanine substituted, encoded by peg.838.
- 24 ATP + 24 D-Alanine + Anteisoheptadecanoyllipoteichoic acid (n=24), linked, unsubstituted -> 24 PPi + 24 AMP + Anteisoheptadecanoyllipoteichoic acid (n=24), linked, D-alanine substituted in the cytosol. anteisoheptadecanoyl-lipoteichoic acid synthesis (n=24), unlinked, D-alanine substituted, encoded by peg.838.
- 24 ATP + 24 D-Alanine + Myristoyllipoteichoic acid (n=24), linked, unsubstituted -> 24 PPi + 24 AMP + 2 H+ + Myristoyllipoteichoic acid (n=24), linked, D-alanine substituted in the cytosol. myristoyl-lipoteichoic acid synthesis (n=24), unlinked, D-alanine substituted, encoded by peg.838.
- 24 ATP + 24 D-Alanine + Isotetradecanoyllipoteichoic acid (n=24), linked, unsubstituted -> 24 PPi + 24 AMP + Isotetradecanoyllipoteichoic acid (n=24), linked, D-alanine substituted in the cytosol. isotetradecanoyl-lipoteichoic acid synthesis (n=24), unlinked, D-alanine substituted, encoded by peg.838.
- 24 ATP + H+ + 24 D-Alanine + Anteisopentadecanoyllipoteichoic acid (n=24), linked, unsubstituted -> 24 PPi + 24 AMP + Anteisopentadecanoyllipoteichoic acid (n=24), linked, D-alanine substituted in the cytosol. anteisopentadecanoyl-lipoteichoic acid synthesis (n=24), unlinked, D-alanine substituted, encoded by peg.838.
- ATP + 2 D-Alanine -> ADP + Phosphate + H+ + Ala-Ala in the cytosol. D-AlanineD-Alanine ligase (ADP-forming) (EC 6.3.2.4), encoded by peg.2049.
- ATP + Ala-Ala + UDP-N-acetylmuramoyl-L-alanyl-D-gamma-glutamyl-meso-2-6-diaminopimelate -> ADP + Phosphate + H+ + UDP-N-acetylmuramoyl-L-alanyl-D-glutamyl-6-carboxy-L-lysyl-D-alanyl- D-alanine in the cytosol. UDP-N-acetylmuramoyl-L-alanyl-D-glutamyl-meso-2,6- (EC 6.3.2.15), encoded by peg.2048.
- 24 UDP-glucose + Palmitoyllipoteichoic acid (n=24), linked, unsubstituted <-> 24 UDP + Palmitoyllipoteichoic acid (n=24), linked, glucose substituted in the cytosol. palmitoyl-lipoteichoic acid synthesis (n=24), linked, glucose substituted (EC 2.4.1.52), encoded by peg.541.
- H2O [cytosol] + ATP [cytosol] + Maltose [extracellular] -> ADP [cytosol] + Phosphate [cytosol] + H+ [cytosol] + Maltose [cytosol]. Maltose-ABC transport (EC 3.6.3.18, 3.6.3.19, 3.A.1.1.-), encoded by peg.193.
- H+ + 5-Hydroxy-2-oxo-4-ureido-2,5-dihydro-1H-imidazole-5-carboxylate -> CO2 + Allantoin in the cytosol. rxn04456 (EC 4.1.1.-), encoded by UNIVERSAL.
- UTP + trdrd -> H2O + dUTP + trdox in the cytosol. Ribonucleotide reductase: UTP (EC 1.17.4.2), encoded by peg.2554.
- H2O [cytosol] + ATP [cytosol] + Thiamin [extracellular] -> ADP [cytosol] + Phosphate [cytosol] + H+ [cytosol] + Thiamin [cytosol]. Thiamin-ABC transport (EC 7.6.2.p), encoded by peg.2688 and peg.2688 and peg.982.
- H2O + 2',3'-Cyclic AMP -> 3'-AMP in the cytosol. 2',3'-Cyclic AMP 3'-nucleotidohydrolase (EC 3.1.4.16), encoded by (peg.135) or (peg.930).
- H2O [cytosol] + ATP [cytosol] + Choline [extracellular] -> ADP [cytosol] + Phosphate [cytosol] + H+ [cytosol] + Choline [cytosol]. Choline-ABC transport, encoded by peg.2403 and peg.2404 and peg.2405 and peg.2406 and peg.2403 and peg.2404 and peg.2405 and peg.2403 and peg.2403 and peg.2404.
- (S)-3-Hydroxydodecanoyl-CoA <-> H2O + (2E)-Dodecenoyl-CoA in the cytosol. (S)-3-Hydroxydodecanoyl-CoA hydro-lyase (EC 4.2.1.17), encoded by peg.212.
- NADH + H+ + (2E)-Dodecenoyl-CoA -> NAD + Lauroyl-CoA in the cytosol. acyl-CoA dehydrogenase (dodecanoyl-CoA) (EC 1.3.99.3), encoded by (peg.164) or (peg.2241).
- H2O [cytosol] + ATP [cytosol] + Vitamin B12r [extracellular] -> ADP [cytosol] + Phosphate [cytosol] + H+ [cytosol] + Vitamin B12r [cytosol]. Cobalamin uptake in via ABC transport (EC 3.6.3.33), encoded by peg.586.
- (S)-Hydroxyoctanoyl-CoA <-> H2O + (2E)-Octenoyl-CoA in the cytosol. (S)-Hydroxyoctanoyl-CoA hydro-lyase (EC 4.2.1.17), encoded by peg.212.
- NADH + H+ + (2E)-Octenoyl-CoA -> NAD + Octanoyl-CoA in the cytosol. acyl-CoA dehydrogenase (octanoyl-CoA) (EC 1.3.99.3), encoded by (peg.164) or (peg.2241).
- O2 + S-Dihydroorotate -> H2O2 + Orotate in the cytosol. (S)-Dihydroorotate:oxygen oxidoreductase (EC 1.3.3.1), encoded by peg.2528.
- PRPP + Orotate -> PPi + Orotidylic acid in the cytosol. Orotidine-5'-phosphate:pyrophosphate phosphoribosyltransferase (EC 2.4.2.10), encoded by peg.1110.
- H+ + Orotidylic acid -> CO2 + UMP in the cytosol. Orotidine-5'-phosphate carboxy-lyase (EC 4.1.1.23), encoded by peg.1109.
- NAD + (S)-3-Hydroxytetradecanoyl-CoA <-> NADH + H+ + 3-Oxotetradecanoyl-CoA in the cytosol. (S)-3-Hydroxytetradecanoyl-CoA:NAD+ oxidoreductase (EC 1.1.1.35), encoded by (peg.2304) or (peg.212).
- H2O [cytosol] + ATP [cytosol] + ala-L-Thr-L [extracellular] -> ADP [cytosol] + Phosphate [cytosol] + H+ [cytosol] + ala-L-Thr-L [cytosol]. Dipeptide transport via ABC system (ala-thr) (EC 3.A.1.5.-), encoded by peg.188.
- H2O [cytosol] + ATP [cytosol] + D-Methionine [extracellular] -> ADP [cytosol] + Phosphate [cytosol] + H+ [cytosol] + D-Methionine [cytosol]. D-Methionine-ABC transport (EC 7.4.2.j), encoded by (peg.812 and peg.813 and peg.814 and peg.433 and peg.812 and peg.813) or (peg.433 and peg.434 and peg.435 and peg.433 and peg.812 and peg.813) or (peg.812 and peg.813 and peg.814 and peg.2412 and peg.812 and peg.813) or (peg.433 and peg.434 and peg.435 and peg.2412 and peg.812 and peg.813) or (peg.812 and peg.813 and peg.814 and peg.812 and peg.812 and peg.813) or (peg.433 and peg.434 and peg.435 and peg.812 and peg.812 and peg.813) or (peg.812 and peg.813 and peg.814 and peg.433 and peg.433 and peg.434) or (peg.433 and peg.434 and peg.435 and peg.433 and peg.433 and peg.434) or (peg.812 and peg.813 and peg.814 and peg.2412 and peg.433 and peg.434) or (peg.433 and peg.434 and peg.435 and peg.2412 and peg.433 and peg.434) or (peg.812 and peg.813 and peg.814 and peg.812 and peg.433 and peg.434) or (peg.433 and peg.434 and peg.435 and peg.812 and peg.433 and peg.434).
- H2O [cytosol] + ATP [cytosol] + Cu2+ [cytosol] -> ADP [cytosol] + Phosphate [cytosol] + Cu2+ [extracellular] + H+ [cytosol]. Copper export via ATPase (EC 3.6.3.-, 3.6.3.4, 3.A.3.-.-), encoded by (peg.669) or (peg.2499).
- H2O [cytosol] + ATP [cytosol] + gly-pro-L [extracellular] -> ADP [cytosol] + Phosphate [cytosol] + H+ [cytosol] + gly-pro-L [cytosol]. Dipeptide transport via ABC system (gly-pro-L) (EC 3.A.1.5.-), encoded by peg.188.
- 24 UDP-glucose + Isohexadecanoyllipoteichoic acid (n=24), linked, unsubstituted <-> 24 UDP + Isohexadecanoyllipoteichoic acid (n=24), linked, glucose substituted in the cytosol. isohexadecanoyl-lipoteichoic acid synthesis (n=24), linked, glucose substituted (EC 2.4.1.52), encoded by peg.541.
- H2O + Nicotinate ribonucleotide -> Phosphate + H+ + Nicotinate D-ribonucleoside in the cytosol. Nicotinate D-ribonucleotide phosphohydrolase (EC 3.1.3.5), encoded by (peg.2701) or (peg.827).
- UDP-glucose + 1,2-Dianteisoheptadecanoyl-sn-glycerol <-> UDP + Monoglucosyl-1,2 dianteisoheptadecanoylglycerol in the cytosol. anteisoheptadecanoyl-UDP-glucosyltransferase (monoglucosyl), encoded by peg.923.
- UDP-glucose + Monoglucosyl-1,2 dianteisoheptadecanoylglycerol <-> UDP + Diglucosyl-1,2 dianteisoheptadecanoylglycerol in the cytosol. anteisoheptadecanoyl-UDP-glucosyltransferase (diglucosyl), encoded by peg.923.
- 24 CDPglycerol + Diglucosyl-1,2 dianteisoheptadecanoylglycerol <-> 24 CMP + Anteisoheptadecanoyllipoteichoic acid (n=24), linked, unsubstituted in the cytosol. anteisoheptadecanoyl-lipoteichoic acid synthesis (n=24), linked, unsubstituted (EC 2.7.8.12), encoded by INITIALGAPFILLING.
- 24 UDP-glucose + Anteisoheptadecanoyllipoteichoic acid (n=24), linked, unsubstituted <-> 24 UDP + Anteisoheptadecanoyllipoteichoic acid (n=24), linked, glucose substituted in the cytosol. anteisoheptadecanoyl-lipoteichoic acid synthesis (n=24), linked, glucose substituted (EC 2.4.1.52), encoded by peg.541.
- 24 UDP-N-acetylglucosamine + Anteisoheptadecanoyllipoteichoic acid (n=24), linked, unsubstituted <-> 24 UDP + Anteisoheptadecanoyllipoteichoic acid (n=24), linked, N-acetyl-D-glucosamine in the cytosol. anteisoheptadecanoyl-lipoteichoic acid synthesis (n=24), linked, N-acetylglucosamine substituted (EC 2.7.8.-), encoded by peg.747.
- H2O + PPi -> 2 Phosphate + 2 H+ in the cytosol. Pyrophosphate phosphohydrolase (EC 3.6.1.1), encoded by peg.2657.
- 24 UDP-N-acetylglucosamine + Isopentadecanoyllipoteichoic acid (n=24), linked, unsubstituted <-> 24 UDP + Isopentadecanoyllipoteichoic acid (n=24), linked, N-acetyl-D-glucosamine in the cytosol. isopentadecanoyl-lipoteichoic acid synthesis (n=24), linked, N-acetylglucosamine substituted (EC 2.7.8.-), encoded by peg.747.
- Phosphate [cytosol] + H+ [cytosol] -> Phosphate [extracellular] + H+ [extracellular]. PIt6 (EC 2.A.20.-.-), encoded by peg.639.
- 24 UDP-glucose + Isotetradecanoyllipoteichoic acid (n=24), linked, unsubstituted <-> 24 UDP + Isotetradecanoyllipoteichoic acid (n=24), linked, glucose substituted in the cytosol. isotetradecanoyl-lipoteichoic acid synthesis (n=24), linked, glucose substituted (EC 2.4.1.52), encoded by peg.541.
- Succinylbenzoyl-CoA -> CoA + 1-4-Dihydroxy-2-naphthoate in the cytosol. O-Succinylbenzoyl-CoA 1,4-dihydroxy-2-naphthoate-lyase (EC 4.1.3.36), encoded by peg.953.
- H+ + 2-Amino-3-oxo-4-phosphonooxybutyrate -> CO2 + 3-Amino-2-oxopropyl phosphate in the cytosol. rxn05116, spontaneous (no gene).
- NADH + O2 + 2 H+ + m-Cresotic acid -> H2O + NAD + CO2 + 4-Methylcatechol in the cytosol. salicylate,NADH:oxygen oxidoreductase (EC 1.14.13.1), encoded by peg.2262.
- H2O [cytosol] + ATP [cytosol] + Ala-Gln [extracellular] -> ADP [cytosol] + Phosphate [cytosol] + H+ [cytosol] + Ala-Gln [cytosol]. Dipeptide transport via ABC system (ala-gln) (EC 3.6.3.23, 3.A.1.5.-), encoded by peg.188.
- H+ [extracellular] + GLCN [extracellular] <-> H+ [cytosol] + GLCN [cytosol]. D-gluconate transport via proton symport, encoded by peg.2447.
- H+ [extracellular] + Riboflavin [extracellular] <-> H+ [cytosol] + Riboflavin [cytosol]. riboflavin transport in/out via proton symport, encoded by peg.1413.
- H2O + Acrylamide -> NH3 + Acrylate in the cytosol. AMID5 (EC 3.5.1.4), encoded by peg.2001.
- H+ + Indolepyruvate -> CO2 + Indoleacetaldehyde in the cytosol. Indol-3-yl-pyruvate carboxy-lyase (EC 4.1.1.43), encoded by peg.177.
- H+ [extracellular] + L-Leucine [extracellular] <-> H+ [cytosol] + L-Leucine [cytosol]. Branched chain amino acid:H+ symporter (Leucine), encoded by (peg.285) or (peg.175) or (peg.1339).
- H2O + Adenosine 3-5-bisphosphate -> Phosphate + AMP + H+ in the cytosol. Adenosine 3',5'-bisphosphate 3'(2')-phosphohydrolase (EC 3.1.3.7), encoded by AUTOCOMPLETION.
- UDP-N-acetylglucosamine <-> UDP-N-acetyl-D-galactosamine in the cytosol. UDP-N-acetyl-D-glucosamine 4-epimerase (EC 5.1.3.7), encoded by AUTOCOMPLETION.
- ATP + NH3 + L-Aspartate -> PPi + AMP + L-Asparagine in the cytosol. L-Aspartate:ammonia ligase (AMP-forming) (EC 6.3.1.1, 6.3.5.4), encoded by AUTOCOMPLETION.
- Ornithine + H+ -> CO2 + Putrescine in the cytosol. L-Ornithine carboxy-lyase (EC 4.1.1.17), encoded by AUTOCOMPLETION.
- Chorismate -> Pyruvate + 4-Hydroxybenzoate in the cytosol. chorismate pyruvate-lyase (4-hydroxybenzoate-forming) (EC 4.1.3.40), encoded by AUTOCOMPLETION.
- H2O + NAD + Glycolaldehyde <-> NADH + 2 H+ + Glycolate in the cytosol. glycolaldehyde:NAD+ oxidoreductase (EC 1.2.1.21), encoded by AUTOCOMPLETION.
- H2O + L-histidinol-phosphate -> Phosphate + H+ + L-Histidinol in the cytosol. L-Histidinol-phosphate phosphohydrolase (EC 3.1.3.15), encoded by AUTOCOMPLETION.
- NADPH + O2 + 2-Octaprenyl-3-methyl-6-methoxy-1,4-benzoquinone -> H2O + NADP + 2-Octaprenyl-3-methyl-5-hydroxy-6-methoxy-1,4-benzoquinone in the cytosol. 2-Octaprenyl-3-methyl-6-methoxy-1,4-benzoquinone ,NADPH2:oxygen (EC 1.14.13.-), encoded by AUTOCOMPLETION.
- H2O [cytosol] + ATP [cytosol] + Spermidine [extracellular] -> ADP [cytosol] + Phosphate [cytosol] + H+ [cytosol] + Spermidine [cytosol]. Spermidine-ABC transport (EC 3.6.3.31), encoded by AUTOCOMPLETION.
- H+ [extracellular] + Aminoethanol [extracellular] -> H+ [cytosol] + Aminoethanol [cytosol]. ethanolamine transport in/out via proton symport (EC 2.A.3.5.-), encoded by AUTOCOMPLETION.
- Nicotinamide ribonucleotide [extracellular] <-> Nicotinamide ribonucleotide [cytosol]. NMN permease, encoded by AUTOCOMPLETION.
- ATP + Nicotinamide ribonucleotide <-> NAD + PPi in the cytosol. ATP:nicotinamide-nucleotide adenylyltransferase (EC 2.7.7.18), encoded by peg.1583.
- H2O + Nicotinamide ribonucleotide -> Phosphate + H+ + N-Ribosylnicotinamide in the cytosol. Nicotinamide ribonucleotide phosphohydrolase (EC 3.1.3.5), encoded by (peg.2701) or (peg.827).
- H2O [cytosol] + ATP [cytosol] + Ca2+ [extracellular] -> ADP [cytosol] + Phosphate [cytosol] + Ca2+ [cytosol] + H+ [cytosol]. calcium transport via ABC system (EC 3.6.3.-), encoded by AUTOCOMPLETION.
- Pyridoxal [extracellular] <-> Pyridoxal [cytosol]. Pyridoxal transport, encoded by AUTOCOMPLETION.
- ATP + Pyridoxal <-> ADP + Pyridoxal phosphate in the cytosol. ATP:pyridoxal 5'-phosphotransferase (EC 2.7.1.35), encoded by AUTOCOMPLETION.
- H2O [cytosol] + ATP [cytosol] + D-Ribose [cytosol] -> ADP [cytosol] + Phosphate [cytosol] + H+ [cytosol] + D-Ribose [extracellular]. D-ribose transport out via ABC system (EC 3.A.1.2.-), encoded by peg.253.
- H2O [cytosol] + ATP [cytosol] + D-Ribose [extracellular] -> ADP [cytosol] + Phosphate [cytosol] + H+ [cytosol] + D-Ribose [cytosol]. D-Ribose ABC transport (EC 3.6.3.17), encoded by peg.253.